Metabolic pathways - Klebsiella pasteurii (part 5 of 11)
KEGG pathway kpas01100
Organism: Klebsiella pasteurii (Prokaryotes > Bacteria > Enterobacteria > Klebsiella)
Derived from the reference map by orthology, which does not show that the pathway is active here.

[Arginine succinyltransferase pathway, arginine => glutamate (module M00879, complete in this genome)]
Step 5: N-Succinyl-L-glutamate <=> L-Glutamate. N-Succinyl-L-glutamate + H2O <=> L-Glutamate + Succinate (R00411, EC 3.5.1.96). Catalysed by succinylglutamate desuccinylase: astE (LUW96_18530), astE (LUW96_28475).

[Molybdenum cofactor biosynthesis, GTP => molybdenum cofactor (module M00880, complete in this genome)]
Step 1: GTP <=> (8S)-3',8-Cyclo-7,8-dihydroguanosine 5'-triphosphate. GTP + S-Adenosyl-L-methionine + Reduced acceptor <=> (8S)-3',8-Cyclo-7,8-dihydroguanosine 5'-triphosphate + 5'-Deoxyadenosine + L-Methionine + Acceptor (R09394, EC 4.1.99.22). Catalysed by GTP 3',8-cyclase: moaA (LUW96_15760).
Step 2: (8S)-3',8-Cyclo-7,8-dihydroguanosine 5'-triphosphate <=> Precursor Z. (8S)-3',8-Cyclo-7,8-dihydroguanosine 5'-triphosphate + H2O <=> Precursor Z + Diphosphate (R11372, EC 4.6.1.17). Catalysed by cyclic pyranopterin monophosphate synthase: moaC (LUW96_15770).
Step 3: Precursor Z <=> Molybdopterin. Precursor Z + 2 Thiocarboxy-[sulfur-carrier protein] <=> Molybdopterin + 2 Sulfur-carrier protein (R09395, EC 2.8.1.12). Catalysed by molybdopterin synthase catalytic subunit: moaE (LUW96_15780).
Step 4: Molybdopterin <=> Adenylated molybdopterin. ATP + Molybdopterin <=> Diphosphate + Adenylated molybdopterin (R09726, EC 2.7.7.75). Catalysed by molybdopterin adenylyltransferase: moaB (LUW96_15765); molybdopterin adenylyltransferase: mog (LUW96_10725).
Step 5: Adenylated molybdopterin <=> Molybdoenzyme molybdenum cofactor. Adenylated molybdopterin + Molybdate <=> Molybdoenzyme molybdenum cofactor + AMP + H2O (R09735, EC 2.10.1.1). Catalysed by molybdopterin molybdotransferase: moeA (LUW96_16035).

[Pyrimidine degradation, uracil => 3-hydroxypropanoate (module M00939, complete in this genome)]
Step 1: Uracil <=> (Z)-3-Ureidoacrylate peracid. Uracil + Reduced FMN + Oxygen <=> (Z)-3-Ureidoacrylate peracid + FMN (R09936, EC 1.14.99.46). Catalysed by pyrimidine oxygenase: rutA (LUW96_17625); flavin reductase: rutF (LUW96_17600).
Step 2: (Z)-3-Ureidoacrylate peracid <=> (Z)-3-Peroxyaminoacrylate. (Z)-3-Ureidoacrylate peracid + H2O <=> (Z)-3-Peroxyaminoacrylate + Carbamate (R09947, EC 3.5.1.110). Catalysed by ureidoacrylate peracid hydrolase: rutB (LUW96_17620).
Step 3: (Z)-3-Peroxyaminoacrylate <=> Aminoacrylate (R09982). Catalysed by aminoacrylate peracid reductase: rutC (LUW96_17615).
Step 4: Aminoacrylate <=> 3-Oxopropanoate. Aminoacrylate + H2O <=> 3-Oxopropanoate + Ammonia (R09983, EC 3.5.1.-). Catalysed by aminoacrylate hydrolase: rutD (LUW96_17610).
Step 5: 3-Oxopropanoate <=> 3-Hydroxypropanoate. 3-Hydroxypropanoate + NADP+ <=> 3-Oxopropanoate + NADPH + H+ (R09289, EC 1.1.1.-). Catalysed by 3-hydroxypropanoate dehydrogenase: LUW96_17605; 3-hydroxy acid dehydrogenase / malonic semialdehyde reductase: ydfG (LUW96_22240).

[Methionine degradation (module M00035, complete in this genome)]
Step 1: L-Methionine <=> S-Adenosyl-L-methionine. Reaction R00177 (metK), as in step 1 of module M00034.
Step 2: S-Adenosyl-L-methionine <=> S-Adenosyl-L-homocysteine. S-Adenosyl-L-methionine + DNA cytosine <=> S-Adenosyl-L-homocysteine + 5-Methylcytosine in DNA (R04858, EC 2.1.1.37). Catalysed by DNA (cytosine-5)-methyltransferase 1: LUW96_16185, LUW96_24820, LUW96_29990.
Step 3: S-Adenosyl-L-homocysteine <=> L-Homocysteine. S-Adenosyl-L-homocysteine + H2O <=> Adenosine + L-Homocysteine (R00192, EC 3.13.2.1). Catalysed by adenosylhomocysteinase: LUW96_25405.
Step 4: L-Serine + L-Homocysteine <=> L-Cystathionine. L-Serine + L-Homocysteine <=> L-Cystathionine + H2O (R01290, EC 4.2.1.22). Catalysed by cystathionine beta-synthase: LUW96_02750.

[Adenine ribonucleotide biosynthesis, IMP => ADP,ATP (module M00049, complete in this genome)]
Step 1: IMP <=> N6-(1,2-Dicarboxyethyl)-AMP. GTP + IMP + L-Aspartate <=> GDP + Orthophosphate + N6-(1,2-Dicarboxyethyl)-AMP (R01135, EC 6.3.4.4). Catalysed by adenylosuccinate synthase: LUW96_09050.
Step 2: N6-(1,2-Dicarboxyethyl)-AMP <=> AMP. N6-(1,2-Dicarboxyethyl)-AMP <=> Fumarate + AMP (R01083, EC 4.3.2.2). Catalysed by adenylosuccinate lyase: purB.
Step 3: AMP <=> ADP. ATP + AMP <=> 2 ADP (R00127, EC 2.7.4.3). Catalysed by adenylate kinase: adk (LUW96_13380).
Step 4: ADP <=> ATP. ATP + NDP <=> ADP + Nucleoside triphosphate (R00331, EC 2.7.4.6). Catalysed by nucleoside-diphosphate kinase: ndk.

[Polyamine biosynthesis, arginine => agmatine => putrescine => spermidine (module M00133, complete in this genome)]
Step 1: L-Arginine <=> Agmatine. L-Arginine <=> Agmatine + CO2 (R00566, EC 4.1.1.19). Catalysed by arginine decarboxylase: speA (LUW96_02595).
Step 2: Agmatine <=> Putrescine. Agmatine + H2O <=> Putrescine + Urea (R01157, EC 3.5.3.11). Catalysed by agmatinase: speB (LUW96_02590).
Step 3: New starting compound: S-Adenosyl-L-methionine <=> S-Adenosylmethioninamine. Reaction R00178 (speD), as in step 2 of module M00034.
Step 4: S-Adenosylmethioninamine + Putrescine <=> Spermidine. Reaction R01920 (speE), as in step 3 of module M00034.

[CMP-KDO biosynthesis, ribulose-5P => CMP-KDO (module M00063, complete in this genome)]
Step 1: D-Ribulose 5-phosphate <=> D-Arabinose 5-phosphate. D-Arabinose 5-phosphate <=> D-Ribulose 5-phosphate (R01530, EC 5.3.1.13). Catalysed by arabinose-5-phosphate isomerase: kdsD (LUW96_03785).
Step 2: D-Arabinose 5-phosphate <=> 3-Deoxy-D-manno-octulosonate 8-phosphate. 3-Deoxy-D-manno-octulosonate 8-phosphate + Orthophosphate <=> Phosphoenolpyruvate + D-Arabinose 5-phosphate + H2O (R03254, EC 2.5.1.55). Catalysed by 2-dehydro-3-deoxyphosphooctonate aldolase (KDO 8-P synthase): kdsA (LUW96_23835).
Step 3: 3-Deoxy-D-manno-octulosonate 8-phosphate <=> 3-Deoxy-D-manno-octulosonate. 3-Deoxy-D-manno-octulosonate 8-phosphate + H2O <=> 3-Deoxy-D-manno-octulosonate + Orthophosphate (R03350, EC 3.1.3.45). Catalysed by 3-deoxy-D-manno-octulosonate 8-phosphate phosphatase (KDO 8-P phosphatase): kdsC (LUW96_03790).
Step 4: 3-Deoxy-D-manno-octulosonate <=> CMP-3-deoxy-D-manno-octulosonate. CTP + 3-Deoxy-D-manno-octulosonate <=> Diphosphate + CMP-3-deoxy-D-manno-octulosonate (R03351, EC 2.7.7.38). Catalysed by 3-deoxy-manno-octulosonate cytidylyltransferase (CMP-KDO synthetase): kdsB (LUW96_16780).

[Assimilatory sulfate reduction, sulfate => H2S (module M00176, complete in this genome)]
Step 1: Sulfate <=> Adenylyl sulfate. ATP + Sulfate <=> Diphosphate + Adenylyl sulfate (R00529, EC 2.7.7.4). Catalysed by sulfate adenylyltransferase subunit 1: cysN (LUW96_01165); sulfate adenylyltransferase subunit 2: cysD (LUW96_01170).
Step 2: Adenylyl sulfate <=> 3'-Phosphoadenylyl sulfate. ATP + Adenylyl sulfate <=> ADP + 3'-Phosphoadenylyl sulfate (R00509, EC 2.7.1.25). Catalysed by adenylylsulfate kinase: cysC (LUW96_01160).
Step 3: 3'-Phosphoadenylyl sulfate <=> Sulfite. Thioredoxin + 3'-Phosphoadenylyl sulfate <=> Thioredoxin disulfide + Sulfite + Adenosine 3',5'-bisphosphate (R02021, EC 1.8.4.8). Catalysed by phosphoadenosine phosphosulfate reductase: cysH (LUW96_01185).
Step 4: Sulfite <=> Hydrogen sulfide. Hydrogen sulfide + 3 NADP+ + 3 H2O <=> Sulfite + 3 NADPH + 3 H+ (R00858, EC 1.8.1.2). Catalysed by sulfite reductase (NADPH) flavoprotein alpha-component: cysJ (LUW96_01195); sulfite reductase (NADPH) hemoprotein beta-component: cysI (LUW96_01190), cysI (LUW96_12220).

[Glycine cleavage system (module M00621, complete in this genome)]
Step 1: Glycine + Lipoylprotein <=> [Protein]-S8-aminomethyldihydrolipoyllysine + CO2 (R03425, EC 1.4.4.2). Catalysed by glycine cleavage system P protein (glycine dehydrogenase): gcvP (LUW96_02360).
Step 2: [Protein]-S8-aminomethyldihydrolipoyllysine + Tetrahydrofolate <=> Dihydrolipoylprotein + 5,10-Methylenetetrahydrofolate + Ammonia (R04125, EC 2.1.2.10). Catalysed by glycine cleavage system T protein (aminomethyltransferase): gcvT (LUW96_02370).
Step 3: Dihydrolipoylprotein <=> Lipoylprotein. Dihydrolipoylprotein + NAD+ <=> Lipoylprotein + NADH + H+ (R03815, EC 1.8.1.4). Catalysed by dihydrolipoyl dehydrogenase: lpdA.
Step 4: From the substrate of step 2: Glycine + Tetrahydrofolate <=> Ammonia + 5,10-Methylenetetrahydrofolate. Glycine + Tetrahydrofolate + NAD+ <=> 5,10-Methylenetetrahydrofolate + Ammonia + CO2 + NADH + H+ (R01221, EC 1.4.1.27). Catalysed by glycine cleavage system P protein (glycine dehydrogenase): gcvP; dihydrolipoyl dehydrogenase: lpdA; glycine cleavage system T protein (aminomethyltransferase): gcvT; glycine cleavage system H protein: gcvH (LUW96_02365).

[Galactose degradation, Leloir pathway, galactose => alpha-D-glucose-1P (module M00632, complete in this genome)]
Step 1: D-Galactose <=> alpha-D-Galactose (R10619, EC 5.1.3.3). Catalysed by aldose 1-epimerase: galM (LUW96_15560).
Step 2: alpha-D-Galactose <=> alpha-D-Galactose 1-phosphate. ATP + alpha-D-Galactose <=> ADP + alpha-D-Galactose 1-phosphate (R01092, EC 2.7.1.6). Catalysed by galactokinase: galK (LUW96_15565).
Step 3: alpha-D-Galactose 1-phosphate + UDP-glucose <=> UDP-alpha-D-galactose + D-Glucose 1-phosphate. UDP-glucose + alpha-D-Galactose 1-phosphate <=> D-Glucose 1-phosphate + UDP-alpha-D-galactose (R00955, EC 2.7.7.12). Catalysed by UDPglucose--hexose-1-phosphate uridylyltransferase: galT (LUW96_15570).
Step 4: UDP-alpha-D-galactose <=> UDP-glucose. UDP-glucose <=> UDP-alpha-D-galactose (R00291, EC 5.1.3.2). Catalysed by UDP-glucose 4-epimerase: galE (LUW96_15575).

[Leucine biosynthesis, 2-oxoisovalerate => 2-oxoisocaproate (module M00432, complete in this genome)]
Step 1: 3-Methyl-2-oxobutanoic acid + Acetyl-CoA <=> alpha-Isopropylmalate. alpha-Isopropylmalate + CoA <=> Acetyl-CoA + 3-Methyl-2-oxobutanoic acid + H2O (R01213, EC 2.3.3.13). Catalysed by 2-isopropylmalate synthase: leuA (LUW96_00575), leuA (LUW96_11130).
Step 2: alpha-Isopropylmalate => (2R,3S)-3-Isopropylmalate. alpha-Isopropylmalate <=> 2-Isopropylmaleate + H2O (R03968, EC 4.2.1.33). Catalysed by 3-isopropylmalate/(R)-2-methylmalate dehydratase large subunit: leuC (LUW96_11120); 3-isopropylmalate/(R)-2-methylmalate dehydratase small subunit: leuD (LUW96_11115). Then: (2R,3S)-3-Isopropylmalate <=> 2-Isopropylmaleate + H2O (R04001, EC 4.2.1.33). Catalysed by 3-isopropylmalate/(R)-2-methylmalate dehydratase large subunit: leuC; 3-isopropylmalate/(R)-2-methylmalate dehydratase small subunit: leuD.
Step 3: (2R,3S)-3-Isopropylmalate <=> 4-Methyl-2-oxopentanoate. (2R,3S)-3-Isopropylmalate + NAD+ <=> (2S)-2-Isopropyl-3-oxosuccinate + NADH + H+ (R04426, EC 1.1.1.85). Catalysed by 3-isopropylmalate dehydrogenase: leuB (LUW96_11125). Then: 4-Methyl-2-oxopentanoate + CO2 <=> (2S)-2-Isopropyl-3-oxosuccinate (R01652). Non-enzymatic.

[Fatty acid biosynthesis, initiation (module M00082, complete in this genome)]
Step 1: Acetyl-CoA <=> Malonyl-CoA. ATP + Acetyl-CoA + HCO3- <=> ADP + Orthophosphate + Malonyl-CoA (R00742, EC 6.4.1.2). Catalysed by acetyl-CoA carboxylase, biotin carboxylase subunit: accC (LUW96_04080); acetyl-CoA carboxylase carboxyl transferase subunit alpha: accA (LUW96_11725); acetyl-CoA carboxylase carboxyl transferase subunit beta: accD (LUW96_27205); acetyl-CoA carboxylase biotin carboxyl carrier protein: accB (LUW96_04075).
Step 2: Malonyl-CoA <=> Malonyl-[acyl-carrier protein]. Malonyl-CoA + Acyl-carrier protein <=> CoA + Malonyl-[acyl-carrier protein] (R01626, EC 2.3.1.39). Catalysed by [acyl-carrier-protein] S-malonyltransferase: LUW96_12965, fabD (LUW96_17920).
Step 3: From the substrate of step 1: Acetyl-CoA <=> Acetyl-[acyl-carrier protein]. Reaction R01624. No gene is listed for this step.
Step 4: Acetyl-[acyl-carrier protein] + Malonyl-[acyl-carrier protein] <=> Acetoacetyl-[acp]. Reaction R04355 (fabB, LUW96_00990, LUW96_08100, fabF), as in step 1 of module M00083.
Alternative to steps 3-4: Acetyl-CoA + Malonyl-[acyl-carrier protein] <=> Acetoacetyl-[acp]. Acetyl-CoA + Malonyl-[acyl-carrier protein] <=> Acetoacetyl-[acp] + CoA + CO2 (R10707, EC 2.3.1.180). Catalysed by 3-oxoacyl-[acyl-carrier-protein] synthase III: LUW96_17915.

[Pyruvate oxidation, pyruvate => acetyl-CoA (module M00307, complete in this genome)]
Step 1: Pyruvate + Thiamin diphosphate => 2-(alpha-Hydroxyethyl)thiamine diphosphate. Pyruvate + Thiamin diphosphate <=> 2-(alpha-Hydroxyethyl)thiamine diphosphate + CO2 (R00014, EC 1.2.4.1, 2.2.1.6). Catalysed by pyruvate dehydrogenase E1 component: aceE (LUW96_11320); acetolactate synthase I/II/III large subunit: LUW96_02515, ilvB, ilvG, ilvI, alsS; acetolactate synthase I/III small subunit: ilvN; acetolactate synthase II small subunit: ilvM.
Step 2: 2-(alpha-Hydroxyethyl)thiamine diphosphate + Enzyme N6-(lipoyl)lysine <=> [Dihydrolipoyllysine-residue acetyltransferase] S-acetyldihydrolipoyllysine + Thiamin diphosphate (R03270, EC 1.2.4.1). Catalysed by pyruvate dehydrogenase E1 component: aceE.
Step 3: [Dihydrolipoyllysine-residue acetyltransferase] S-acetyldihydrolipoyllysine => Acetyl-CoA + Enzyme N6-(dihydrolipoyl)lysine. Acetyl-CoA + Enzyme N6-(dihydrolipoyl)lysine <=> CoA + [Dihydrolipoyllysine-residue acetyltransferase] S-acetyldihydrolipoyllysine (R02569, EC 2.3.1.12). Catalysed by pyruvate dehydrogenase E2 component (dihydrolipoyllysine-residue acetyltransferase): aceF (LUW96_11325), LUW96_20980.
Alternative to steps 1-3: Pyruvate <=> Acetyl-CoA. Pyruvate + CoA + NAD+ <=> Acetyl-CoA + CO2 + NADH + H+ (R00209, EC 1.2.1.104). Catalysed by pyruvate dehydrogenase E1 component: aceE; dihydrolipoyl dehydrogenase: lpdA; pyruvate dehydrogenase E2 component (dihydrolipoyllysine-residue acetyltransferase): aceF, LUW96_20980. Alternatively: 2 Reduced ferredoxin + Acetyl-CoA + CO2 + 2 H+ <=> 2 Oxidized ferredoxin + Pyruvate + CoA (R01196, EC 1.2.7.1). Catalysed by pyruvate-ferredoxin/flavodoxin oxidoreductase: nifJ (LUW96_19555), nifJ (LUW96_25460). Alternatively: Pyruvate + CoA + Oxidized flavodoxin <=> Acetyl-CoA + CO2 + Reduced flavodoxin (R10866, EC 1.2.8.1). Catalysed by pyruvate-ferredoxin/flavodoxin oxidoreductase: nifJ.
Step 4: Enzyme N6-(dihydrolipoyl)lysine <=> Enzyme N6-(lipoyl)lysine. Reaction R07618 (lpdA), as in step 6 of module M00009.

[dTDP-L-Rha biosynthesis, Glc-1P => dTDP-L-Rha (module M00793, complete in this genome)]
Step 1: D-Glucose 1-phosphate <=> dTDP-glucose. dTTP + D-Glucose 1-phosphate <=> Diphosphate + dTDP-glucose (R02328, EC 2.7.7.24). Catalysed by glucose-1-phosphate thymidylyltransferase: rfbA (LUW96_25680).
Step 2: dTDP-glucose <=> dTDP-4-oxo-6-deoxy-D-glucose. dTDP-glucose <=> dTDP-4-oxo-6-deoxy-D-glucose + H2O (R06513, EC 4.2.1.46). Catalysed by dTDP-glucose 4,6-dehydratase: rfbB (LUW96_25685).
Step 3: dTDP-4-oxo-6-deoxy-D-glucose <=> dTDP-4-dehydro-beta-L-rhamnose (R06514, EC 5.1.3.13). Catalysed by dTDP-4-dehydrorhamnose 3,5-epimerase: rfbC (LUW96_25670).
Step 4: dTDP-4-dehydro-beta-L-rhamnose <=> dTDP-L-rhamnose. dTDP-L-rhamnose + NADP+ <=> dTDP-4-dehydro-beta-L-rhamnose + NADPH + H+ (R02777, EC 1.1.1.133). Catalysed by dTDP-4-dehydrorhamnose reductase: rfbD (LUW96_25675).

[Lipoic acid biosynthesis, plants and bacteria, octanoyl-ACP => dihydrolipoyl-E2/H (module M00881, complete in this genome)]
Step 1: Octanoyl-[acp] <=> [Lipoyl-carrier protein E2]-N6-octanoyl-L-lysine. Octanoyl-[acp] + Lipoyl-carrier protein E2 <=> [Lipoyl-carrier protein E2]-N6-octanoyl-L-lysine + Acyl-carrier protein (R12427, EC 2.3.1.181). Catalysed by lipoyl(octanoyl) transferase: lipB (LUW96_14905).
Step 2: [Lipoyl-carrier protein E2]-N6-octanoyl-L-lysine <=> Enzyme N6-(dihydrolipoyl)lysine. [Lipoyl-carrier protein E2]-N6-octanoyl-L-lysine + [Fe-S] cluster scaffold protein carrying a [4Fe-4S]2+ cluster + 2 S-Adenosyl-L-methionine + 2 Reduced [2Fe-2S] ferredoxin + 8 H+ <=> Enzyme N6-(dihydrolipoyl)lysine + [Fe-S] cluster scaffold protein + 2 Hydrogen sulfide + 4 Fe2+ + 2 L-Methionine + 2 5'-Deoxyadenosine + 2 Oxidized [2Fe-2S] ferredoxin (R12423, EC 2.8.1.8). Catalysed by lipoyl synthase: lipA (LUW96_14895).
Step 3: From the substrate of step 1: Octanoyl-[acp] <=> [Glycine cleavage system H]-N6-octanoyl-L-lysine. Octanoyl-[acp] + Glycine cleavage system H <=> [Glycine cleavage system H]-N6-octanoyl-L-lysine + Acyl-carrier protein (R12428, EC 2.3.1.181). Catalysed by lipoyl(octanoyl) transferase: lipB.
Step 4: [Glycine cleavage system H]-N6-octanoyl-L-lysine <=> Dihydrolipoylprotein. [Glycine cleavage system H]-N6-octanoyl-L-lysine + [Fe-S] cluster scaffold protein carrying a [4Fe-4S]2+ cluster + 2 S-Adenosyl-L-methionine + 2 Reduced [2Fe-2S] ferredoxin + 8 H+ <=> Dihydrolipoylprotein + [Fe-S] cluster scaffold protein + 2 Hydrogen sulfide + 4 Fe2+ + 2 L-Methionine + 2 5'-Deoxyadenosine + 2 Oxidized [2Fe-2S] ferredoxin (R12424, EC 2.8.1.8). Catalysed by lipoyl synthase: lipA.

[Thiamine salvage pathway, HMP/HET => TMP (module M00899, complete in this genome)]
Step 1: 5-(2-Hydroxyethyl)-4-methylthiazole <=> 4-Methyl-5-(2-phosphooxyethyl)thiazole. ATP + 5-(2-Hydroxyethyl)-4-methylthiazole <=> ADP + 4-Methyl-5-(2-phosphooxyethyl)thiazole (R04448, EC 2.7.1.50). Catalysed by hydroxyethylthiazole kinase: thiM (LUW96_26070).
Step 2: New starting compound: 4-Amino-5-hydroxymethyl-2-methylpyrimidine <=> 4-Amino-2-methyl-5-(phosphooxymethyl)pyrimidine. ATP + 4-Amino-5-hydroxymethyl-2-methylpyrimidine <=> ADP + 4-Amino-2-methyl-5-(phosphooxymethyl)pyrimidine (R03471, EC 2.7.1.49). Catalysed by hydroxymethylpyrimidine/phosphomethylpyrimidine kinase: thiD.
Step 3: 4-Amino-2-methyl-5-(phosphooxymethyl)pyrimidine <=> 4-Amino-5-hydroxymethyl-2-methylpyrimidine diphosphate. Reaction R04509 (thiD), as in step 7 of module M00127.
Step 4: 4-Amino-5-hydroxymethyl-2-methylpyrimidine diphosphate + 4-Methyl-5-(2-phosphooxyethyl)thiazole <=> Thiamin monophosphate. 4-Amino-5-hydroxymethyl-2-methylpyrimidine diphosphate + 4-Methyl-5-(2-phosphooxyethyl)thiazole <=> Diphosphate + Thiamin monophosphate (R03223, EC 2.5.1.3). Catalysed by thiamine-phosphate pyrophosphorylase: thiE.

[dTDP-D-Fuc4NAc biosynthesis, Glc-1P => dTDP-D-Fuc4NAc (module M01025, complete in this genome)]
Step 1: D-Glucose 1-phosphate <=> dTDP-glucose. Reaction R02328 (rfbA), as in step 1 of module M00793.
Step 2: dTDP-glucose <=> dTDP-4-oxo-6-deoxy-D-glucose. Reaction R06513 (rfbB), as in step 2 of module M00793.
Step 3: dTDP-4-oxo-6-deoxy-D-glucose <=> dTDP-4-amino-4,6-dideoxy-D-galactose. dTDP-4-amino-4,6-dideoxy-D-galactose + 2-Oxoglutarate <=> dTDP-4-oxo-6-deoxy-D-glucose + L-Glutamate (R04438, EC 2.6.1.59). Catalysed by dTDP-4-amino-4,6-dideoxygalactose transaminase: rffA (LUW96_07550).
Step 4: dTDP-4-amino-4,6-dideoxy-D-galactose <=> dTDP-4-acetamido-4,6-dideoxy-alpha-D-galactose. Acetyl-CoA + dTDP-4-amino-4,6-dideoxy-D-galactose <=> CoA + dTDP-4-acetamido-4,6-dideoxy-alpha-D-galactose (R10142, EC 2.3.1.210). Catalysed by dTDP-4-amino-4,6-dideoxy-D-galactose acyltransferase: rffC (LUW96_07545).

[Serine biosynthesis, glycerate-3P => serine (module M00020, complete in this genome)]
Step 1: 3-Phospho-D-glycerate <=> 3-Phosphonooxypyruvate. 3-Phospho-D-glycerate + NAD+ <=> 3-Phosphonooxypyruvate + NADH + H+ (R01513, EC 1.1.1.95). Catalysed by D-3-phosphoglycerate dehydrogenase / 2-oxoglutarate reductase: serA (LUW96_02410), LUW96_05065, LUW96_14775, LUW96_21605.
Step 2: 3-Phosphonooxypyruvate <=> O-Phospho-L-serine. O-Phospho-L-serine + 2-Oxoglutarate <=> 3-Phosphonooxypyruvate + L-Glutamate (R04173, EC 2.6.1.52). Catalysed by phosphoserine aminotransferase: serC.
Step 3: O-Phospho-L-serine <=> L-Serine. O-Phospho-L-serine + H2O <=> L-Serine + Orthophosphate (R00582, EC 3.1.3.3). Catalysed by phosphoserine phosphatase: serB (LUW96_10610).

[Phenylalanine biosynthesis, chorismate => phenylpyruvate => phenylalanine (module M00024, complete in this genome)]
Step 1: Chorismate <=> Prephenate (R01715, EC 5.4.99.5). Catalysed by chorismate mutase / prephenate dehydratase: pheA (LUW96_00055); chorismate mutase / prephenate dehydrogenase: tyrA (LUW96_00065).
Step 2: Prephenate <=> Phenylpyruvate. Prephenate <=> Phenylpyruvate + H2O + CO2 (R01373, EC 4.2.1.51, 4.2.1.91). Catalysed by cyclohexadienyl dehydratase: LUW96_00430; chorismate mutase / prephenate dehydratase: pheA.
Step 3: Phenylpyruvate <=> L-Phenylalanine. L-Phenylalanine + 2-Oxoglutarate <=> Phenylpyruvate + L-Glutamate (R00694, EC 2.6.1.1, 2.6.1.57, 2.6.1.9). Catalysed by aspartate aminotransferase: LUW96_17050; aspartate aminotransferase: LUW96_16830; histidinol-phosphate aminotransferase: hisC; aromatic-amino-acid transaminase: tyrB.

[Tyrosine biosynthesis, chorismate => HPP => tyrosine (module M00025, complete in this genome)]
Step 1: Chorismate <=> Prephenate. Reaction R01715 (pheA, tyrA), as in step 1 of module M00024.
Step 2: Prephenate <=> 3-(4-Hydroxyphenyl)pyruvate. Prephenate + NAD+ <=> 3-(4-Hydroxyphenyl)pyruvate + CO2 + NADH + H+ (R01728, EC 1.3.1.12). Catalysed by chorismate mutase / prephenate dehydrogenase: tyrA.
Step 3: 3-(4-Hydroxyphenyl)pyruvate <=> L-Tyrosine. L-Tyrosine + 2-Oxoglutarate <=> 3-(4-Hydroxyphenyl)pyruvate + L-Glutamate (R00734, EC 2.6.1.1, 2.6.1.57, 2.6.1.9). Catalysed by aspartate aminotransferase: LUW96_17050; aspartate aminotransferase: LUW96_16830; histidinol-phosphate aminotransferase: hisC; aromatic-amino-acid transaminase: tyrB.

[Proline biosynthesis, glutamate => proline (module M00015, complete in this genome)]
Step 1: L-Glutamate <=> L-Glutamyl 5-phosphate. ATP + L-Glutamate <=> ADP + L-Glutamyl 5-phosphate (R00239, EC 2.7.2.11). Catalysed by glutamate 5-kinase: proB (LUW96_12315).
Step 2: L-Glutamyl 5-phosphate <=> L-Glutamate 5-semialdehyde. L-Glutamate 5-semialdehyde + Orthophosphate + NADP+ <=> L-Glutamyl 5-phosphate + NADPH + H+ (R03313, EC 1.2.1.41). Catalysed by glutamate-5-semialdehyde dehydrogenase: proA (LUW96_12310).
Step 3: L-Glutamate 5-semialdehyde <=> (S)-1-Pyrroline-5-carboxylate. L-Glutamate 5-semialdehyde <=> (S)-1-Pyrroline-5-carboxylate + H2O (R03314). Non-enzymatic.
Step 4: (S)-1-Pyrroline-5-carboxylate <=> L-Proline. L-Proline + NADP+ <=> (S)-1-Pyrroline-5-carboxylate + NADPH + H+ (R01251, EC 1.5.1.2). Catalysed by pyrroline-5-carboxylate reductase: proC (LUW96_12645), LUW96_21680.

[UDP-Glc biosynthesis, Glc => UDP-Glc (module M00549, complete in this genome)]
Step 1: alpha-D-Glucose <=> alpha-D-Glucose 6-phosphate. Reaction R01786 (glk), as in step 1 of module M00001.
Step 2: alpha-D-Glucose 6-phosphate <=> D-Glucose 1-phosphate. D-Glucose 1-phosphate <=> alpha-D-Glucose 6-phosphate (R00959, EC 5.4.2.2). Catalysed by phosphoglucomutase: pgm (LUW96_15160).
Step 3: D-Glucose 1-phosphate <=> UDP-glucose. UTP + D-Glucose 1-phosphate <=> Diphosphate + UDP-glucose (R00289, EC 2.7.7.9). Catalysed by UTP--glucose-1-phosphate uridylyltransferase: galU (LUW96_23675), galF (LUW96_25765).

[Betaine biosynthesis, choline => betaine (module M00555, complete in this genome)]
Step 1: Choline <=> Betaine aldehyde. Choline + Acceptor <=> Betaine aldehyde + Reduced acceptor (R01025, EC 1.1.99.1). Catalysed by choline dehydrogenase: betA (LUW96_14515).
Step 2: Betaine aldehyde <=> Betaine. Betaine aldehyde + NAD+ + H2O <=> Betaine + NADH + 2 H+ (R02565, EC 1.2.1.8). Catalysed by betaine-aldehyde dehydrogenase: betB (LUW96_14520). Alternatively: Betaine aldehyde + NADP+ + H2O <=> Betaine + NADPH + 2 H+ (R02566, EC 1.2.1.8). Catalysed by betaine-aldehyde dehydrogenase: betB.

[Assimilatory nitrate reduction, nitrate => ammonia (module M00531, complete in this genome)]
Step 1: Nitrate <=> Nitrite. Nitrite + Acceptor + H2O <=> Nitrate + Reduced acceptor (R00798, EC 1.7.99.-). Catalysed by nitrate reductase / nitrite oxidoreductase, alpha subunit: LUW96_20535, LUW96_23755; nitrate reductase / nitrite oxidoreductase, beta subunit: narH (LUW96_20530), narH (LUW96_23750); assimilatory nitrate reductase catalytic subunit: LUW96_23780; nitrate reductase gamma subunit: narI (LUW96_20520), narI (LUW96_23740).
Step 2: Nitrite <=> Ammonia. Ammonia + 3 NAD+ + 2 H2O <=> Nitrite + 3 NADH + 3 H+ (R00787, EC 1.7.1.15, 1.7.1.4). Catalysed by nitrite reductase [NAD(P)H]: nirB (LUW96_23785); nitrite reductase (NADH) large subunit: nirB (LUW96_04550); nitrite reductase (NADH) small subunit: nirD (LUW96_04555). Alternatively: Ammonia + 3 NADP+ + 2 H2O <=> Nitrite + 3 NADPH + 3 H+ (R00789, EC 1.7.1.4). Catalysed by nitrite reductase [NAD(P)H]: nirB.

[Phosphatidylethanolamine (PE) biosynthesis, PA => PS => PE (module M00093, complete in this genome)]
Step 1: Phosphatidate <=> CDP-diacylglycerol. CTP + Phosphatidate <=> Diphosphate + CDP-diacylglycerol (R01799, EC 2.7.7.41). Catalysed by phosphatidate cytidylyltransferase: cdsA (LUW96_11675).
Step 2: CDP-diacylglycerol <=> Phosphatidylserine. CDP-diacylglycerol + L-Serine <=> CMP + Phosphatidylserine (R01800, EC 2.7.8.8). Catalysed by CDP-diacylglycerol---serine O-phosphatidyltransferase: pssA (LUW96_28295).
Step 3: Phosphatidylserine <=> Phosphatidylethanolamine. Phosphatidylserine <=> Phosphatidylethanolamine + CO2 (R02055, EC 4.1.1.65). Catalysed by phosphatidylserine decarboxylase: asd (LUW96_08955).

[Arginine biosynthesis, ornithine => arginine (module M00844, complete in this genome)]
Step 1: Carbamoyl phosphate + L-Ornithine <=> L-Citrulline. Carbamoyl phosphate + L-Ornithine <=> Orthophosphate + L-Citrulline (R01398, EC 2.1.3.3). Catalysed by ornithine carbamoyltransferase: argF (LUW96_09495).
Step 2: L-Citrulline + L-Aspartate <=> N-(L-Arginino)succinate. ATP + L-Citrulline + L-Aspartate <=> AMP + Diphosphate + N-(L-Arginino)succinate (R01954, EC 6.3.4.5). Catalysed by argininosuccinate synthase: argG (LUW96_03650).
Step 3: N-(L-Arginino)succinate <=> L-Arginine + Fumarate. N-(L-Arginino)succinate <=> Fumarate + L-Arginine (R01086, EC 4.3.2.1). Catalysed by argininosuccinate lyase: argH (LUW96_07325).

[Cysteine biosynthesis, serine => cysteine (module M00021, complete in this genome)]
Step 1: L-Serine <=> O-Acetyl-L-serine. L-Serine + Acetyl-CoA <=> O-Acetyl-L-serine + CoA (R00586, EC 2.3.1.30). Catalysed by serine O-acetyltransferase: cysE (LUW96_05745).
Step 2: O-Acetyl-L-serine + Hydrogen sulfide <=> L-Cysteine. O-Acetyl-L-serine + Hydrogen sulfide <=> L-Cysteine + Acetate (R00897, EC 2.5.1.47). Catalysed by cysteine synthase: LUW96_13130, cysK (LUW96_27500).

[C10-C20 isoprenoid biosynthesis, bacteria (module M00364, complete in this genome)]
Step 1: Dimethylallyl diphosphate + Isopentenyl diphosphate <=> Geranyl diphosphate. Dimethylallyl diphosphate + Isopentenyl diphosphate <=> Diphosphate + Geranyl diphosphate (R01658, EC 2.5.1.1). Catalysed by farnesyl diphosphate synthase: ispA (LUW96_12860).
Step 2: Geranyl diphosphate + Isopentenyl diphosphate <=> trans,trans-Farnesyl diphosphate. Geranyl diphosphate + Isopentenyl diphosphate <=> Diphosphate + trans,trans-Farnesyl diphosphate (R02003, EC 2.5.1.10). Catalysed by farnesyl diphosphate synthase: ispA.
Step 3: trans,trans-Farnesyl diphosphate + Isopentenyl diphosphate <=> Geranylgeranyl diphosphate. Reaction R02061. No gene is listed for this step.

[Glutathione biosynthesis, glutamate => glutathione (module M00118, complete in this genome)]
Step 1: L-Glutamate <=> gamma-L-Glutamyl-L-cysteine. ATP + L-Glutamate + L-Cysteine <=> ADP + Orthophosphate + gamma-L-Glutamyl-L-cysteine (R00894, EC 6.3.2.2). Catalysed by glutamate---cysteine ligase: gshA (LUW96_00590); glutamate---cysteine ligase / carboxylate-amine ligase: LUW96_14415.
Step 2: gamma-L-Glutamyl-L-cysteine <=> Glutathione. ATP + gamma-L-Glutamyl-L-cysteine + Glycine <=> ADP + Orthophosphate + Glutathione (R00497, EC 6.3.2.3). Catalysed by glutathione synthase: gshB (LUW96_02630).

[Phosphate acetyltransferase-acetate kinase pathway, acetyl-CoA => acetate (module M00579, complete in this genome)]
Step 1: Acetyl-CoA <=> Acetyl phosphate. Acetyl-CoA + Orthophosphate <=> CoA + Acetyl phosphate (R00230, EC 2.3.1.8). Catalysed by phosphotransacetylase: pta (LUW96_27660); phosphate acetyltransferase: pta (LUW96_27075); putative phosphotransacetylase: LUW96_09980.
Step 2: Acetyl phosphate <=> Acetate. ATP + Acetate <=> ADP + Acetyl phosphate (R00315, EC 2.7.2.1). Catalysed by acetate kinase: ackA (LUW96_27070).

[Glycogen degradation, glycogen => glucose-6P (module M00855, complete in this genome)]
Step 1: Starch <=> D-Glucose 1-phosphate. Starch + Orthophosphate <=> Amylose + D-Glucose 1-phosphate (R02111, EC 2.4.1.1). Catalysed by glycogen phosphorylase: malP (LUW96_04710), glgP (LUW96_04740); 4-alpha-glucanotransferase: malQ (LUW96_04705); pullulanase: pulA (LUW96_11540); glycogen debranching enzyme: glgX (LUW96_04755).
Step 2: D-Glucose 1-phosphate <=> D-Glucose 6-phosphate (R08639, EC 5.4.2.2). Catalysed by phosphoglucomutase: pgm.

[Proline degradation, proline => glutamate (module M00970, complete in this genome)]
Step 1: L-Proline <=> (S)-1-Pyrroline-5-carboxylate. L-Proline + Quinone <=> (S)-1-Pyrroline-5-carboxylate + Hydroquinone (R01253, EC 1.5.5.2). Catalysed by RHH-type transcriptional regulator, proline utilization regulon repressor / proline dehydrogenase / delta 1-pyrroline-5-carboxylate dehydrogenase: putA (LUW96_17640).
Step 2: (S)-1-Pyrroline-5-carboxylate <=> L-Glutamate 5-semialdehyde. L-Glutamate 5-semialdehyde <=> (S)-1-Pyrroline-5-carboxylate + H2O (R03314). Non-enzymatic.
Step 3: L-Glutamate 5-semialdehyde <=> L-Glutamate. L-Glutamate 5-semialdehyde + NADP+ + H2O <=> L-Glutamate + NADPH + H+ (R13148, EC 1.2.1.88). Catalysed by RHH-type transcriptional regulator, proline utilization regulon repressor / proline dehydrogenase / delta 1-pyrroline-5-carboxylate dehydrogenase: putA.

[UDP-ManNAcA biosynthesis, UDP-GlcNAc => UDP-ManNAcA (module M01014, complete in this genome)]
Step 1: UDP-N-acetyl-alpha-D-glucosamine <=> UDP-N-acetyl-D-mannosamine (R00420, EC 5.1.3.14). Catalysed by UDP-N-acetylglucosamine 2-epimerase (non-hydrolysing): wecB (LUW96_07535).
Step 2: UDP-N-acetyl-D-mannosamine <=> UDP-N-acetyl-D-mannosaminouronate. UDP-N-acetyl-D-mannosamine + 2 NAD+ + H2O <=> UDP-N-acetyl-D-mannosaminouronate + 2 NADH + 2 H+ (R03317, EC 1.1.1.336). Catalysed by UDP-N-acetyl-D-mannosaminuronic acid dehydrogenase: wecC (LUW96_07540).

[Cobalamin biosynthesis, anaerobic, uroporphyrinogen III => sirohydrochlorin => cobyrinate a,c-diamide (module M00924, partly present)]
Step 1: Uroporphyrinogen III <=> Precorrin 2. Reaction R03194 (cysG, hemX), as in step 6 of module M00846.
Step 2: Precorrin 2 <=> Sirohydrochlorin. Reaction R03947 (cysG), as in step 7 of module M00846.
Step 3: Sirohydrochlorin <=> Cobalt-sirohydrochlorin. Sirohydrochlorin + Cobalt ion <=> Cobalt-sirohydrochlorin + 2 H+ (R05807, EC 4.99.1.3). Catalysed by sirohydrochlorin cobaltochelatase: LUW96_01475.
Step 4: Cobalt-sirohydrochlorin <=> Cobalt-factor III. Cobalt-sirohydrochlorin + S-Adenosyl-L-methionine <=> Cobalt-factor III + S-Adenosyl-L-homocysteine (R05808, EC 2.1.1.151). Catalysed by precorrin-2/cobalt-factor-2 C20-methyltransferase: LUW96_01470.
Step 5: Cobalt-factor III <=> Cobalt-precorrin 4. S-Adenosyl-L-methionine + Cobalt-factor III + Reduced acceptor <=> S-Adenosyl-L-homocysteine + Cobalt-precorrin 4 + Acceptor (R11580, EC 2.1.1.272). Catalysed by precorrin-3B C17-methyltransferase / cobalt-factor III methyltransferase: LUW96_01485.
Step 6: Cobalt-precorrin 4 <=> Cobalt-precorrin 5A. Cobalt-precorrin 4 + S-Adenosyl-L-methionine <=> Cobalt-precorrin 5A + S-Adenosyl-L-homocysteine (R05810, EC 2.1.1.271). Catalysed by precorrin-4/cobalt-precorrin-4 C11-methyltransferase: LUW96_01495.
Step 7: Cobalt-precorrin 5A <=> Cobalt-precorrin 5B. Cobalt-precorrin 5A + H2O <=> Cobalt-precorrin 5B + Acetaldehyde (R07772, EC 3.7.1.12). Catalysed by cobalt-precorrin 5A hydrolase: cbiG (LUW96_01490).
